Cardiolipin Biosynthesis CL(i-12:0/i-12:0/i-22:0/i-20:0) (SMP0051364, PW052272)

Organism: Homo sapiens
Category: Disease

Description
Cardiolipin (CL) is an important component of the inner mitochondrial membrane where it constitutes about 20% of the total lipid composition. It is essential for the optimal function of numerous enzymes that are involved in mitochondrial energy metabolism. (Wikipedia) Cardiolipin biosynthesis occurs mainly in the mitochondria, but there also exists an alternative synthesis route for CDP-diacylglycerol that takes place in the endoplasmic reticulum. This second route may supplement this pathway. All membrane-localized enzymes are coloured dark green in the image. First, dihydroxyacetone phosphate (or glycerone phosphate) from glycolysis is used by the cytosolic enzyme glycerol-3-phosphate dehydrogenase [NAD(+)] to synthesize sn-glycerol 3-phosphate. Second, the mitochondrial outer membrane enzyme glycerol-3-phosphate acyltransferase esterifies an acyl-group to the sn-1 position of sn-glycerol 3-phosphate to form 1-acyl-sn-glycerol 3-phosphate (lysophosphatidic acid or LPA). Third, the enzyme 1-acyl-sn-glycerol-3-phosphate acyltransferase converts LPA into phosphatidic acid (PA or 1,2-diacyl-sn-glycerol 3-phosphate) by esterifying an acyl-group to the sn-2 position of the glycerol backbone. PA is then transferred to the inner mitochondrial membrane to continue cardiolipin synthesis. Fourth, magnesium-dependent phosphatidate cytidylyltransferase catalyzes the conversion of PA into CDP-diacylglycerol. Fifth, CDP-diacylglycerol--glycerol-3-phosphate 3-phosphatidyltransferase synthesizes phosphatidylglycerophosphate (PGP). Sixth, phosphatidylglycerophosphatase and protein-tyrosine phosphatase dephosphorylates PGP to form phosphatidylglycerol (PG). Last, cardiolipin synthase catalyzes the synthesis of cardiolipin by transferring a phosphatidyl group from a second CDP-diacylglycerol to PG. It requires a divalent metal cation cofactor. Newly synthesized cardiolipins undergo remodeling, a process carried out by the enzyme tafazzin. A mutated tafazzin gene disrupts this post-synthetic remodeling and causes Barth syndrome (BTHS), an X-linked human disease (PMID: 16973164). BTHS patients seem to lack acyl specificity and consequently, many potential cardiolipin species can exist (PMID: 16226238).

Proteins
Phosphatidate cytidylyltransferase 2 (CDS2, O95674); Cardiolipin synthase (CRLS1, Q9UJA2); CDP-diacylglycerol--glycerol-3-phosphate 3-phosphatidyltransferase, mitochondrial (PGS1, Q32NB8); Glycerol-3-phosphate acyltransferase 1, mitochondrial (GPAM, Q9HCL2); Glycerol-3-phosphate dehydrogenase [NAD(+)], cytoplasmic (GPD1, P21695); Phosphatidylglycerophosphatase and protein-tyrosine phosphatase 1 (PTPMT1, Q8WUK0); 1-acyl-sn-glycerol-3-phosphate acyltransferase epsilon (AGPAT5, Q9NUQ2)

Metabolites
CDP-DG(i-12:0/i-12:0); CDP-DG(i-22:0/i-20:0); CL(i-12:0/i-12:0/i-22:0/i-20:0); Coenzyme A; Cytidine monophosphate; Cytidine triphosphate; Dihydroxyacetone phosphate; Glycerol 3-phosphate; Hydrogen Ion; Isododecanoyl-CoA; LPA(i-12:0/0:0); NAD; NADH; PA(i-12:0/i-12:0); PG(i-12:0/i-12:0); PGP(i-12:0/i-12:0); Phosphate; Pyrophosphate; Water

Steps
1. NADH + Dihydroxyacetone phosphate + Hydrogen Ion => NAD + Glycerol 3-phosphate; catalysed by Glycerol-3-phosphate dehydrogenase [NAD(+)], cytoplasmic (GPD1)
2. Isododecanoyl-CoA + Glycerol 3-phosphate => Coenzyme A + LPA(i-12:0/0:0); catalysed by Glycerol-3-phosphate acyltransferase 1, mitochondrial (GPAM)
3. LPA(i-12:0/0:0) + Isododecanoyl-CoA => Coenzyme A + PA(i-12:0/i-12:0); catalysed by 1-acyl-sn-glycerol-3-phosphate acyltransferase epsilon (AGPAT5)
4. PA(i-12:0/i-12:0) + Cytidine triphosphate => Pyrophosphate + CDP-DG(i-12:0/i-12:0); catalysed by Phosphatidate cytidylyltransferase 2 (CDS2); EC 2.7.7.41
5. CDP-DG(i-12:0/i-12:0) + Glycerol 3-phosphate => Cytidine monophosphate + PGP(i-12:0/i-12:0); catalysed by CDP-diacylglycerol--glycerol-3-phosphate 3-phosphatidyltransferase, mitochondrial (PGS1); EC 2.7.8.5
6. Water + PGP(i-12:0/i-12:0) => PG(i-12:0/i-12:0) + Phosphate; catalysed by Phosphatidylglycerophosphatase and protein-tyrosine phosphatase 1 (PTPMT1)
7. PG(i-12:0/i-12:0) + CDP-DG(i-22:0/i-20:0) => Cytidine monophosphate + CL(i-12:0/i-12:0/i-22:0/i-20:0); catalysed by Cardiolipin synthase (CRLS1)

Linked pathways
Glycolysis via Dihydroxyacetone phosphate

References
PMID 16678169, PMID 21173190, PMID 22409430, PMID 18238778, PMID 16460752, PMID 24549054, PMID 7772607, PMID 14702039, PMID 17974005